A KEGG organism pathway
Organism: Caulobacter sp. ErkDOM-YI (Prokaryotes > Bacteria > Alphaproteobacteria > Caulobacter)
The steps and any description are KEGG's general ones. This genome's genes are matched to them by orthology.
Only part of this genome's gene assignments is listed here.

Reactions:
2-Dehydro-3-deoxy-D-arabino-heptonate 7-phosphate => 3-Dehydroquinate. 2-Dehydro-3-deoxy-D-arabino-heptonate 7-phosphate <=> 3-Dehydroquinate + Orthophosphate (R03083, EC 4.2.3.4). Catalysed by 3-dehydroquinate synthase: aroB (ACN2C6_03010).
Chorismate => Anthranilate. Chorismate + Ammonia <=> Anthranilate + Pyruvate + H2O (R00985, EC 4.1.3.27). Catalysed by anthranilate synthase component I: trpE (ACN2C6_08665).
Chorismate => Anthranilate. Chorismate + L-Glutamine <=> Anthranilate + Pyruvate + L-Glutamate (R00986, EC 4.1.3.27). Catalysed by anthranilate synthase component I: trpE.
Phenylpyruvate <=> L-Phenylalanine. L-Phenylalanine + 2-Oxoglutarate <=> Phenylpyruvate + L-Glutamate (R00694, EC 2.6.1.9). Catalysed by histidinol-phosphate aminotransferase: hisC (ACN2C6_06175), hisC (ACN2C6_11720).
3-(4-Hydroxyphenyl)pyruvate <=> L-Tyrosine. L-Tyrosine + 2-Oxoglutarate <=> 3-(4-Hydroxyphenyl)pyruvate + L-Glutamate (R00734, EC 2.6.1.9). Catalysed by histidinol-phosphate aminotransferase: hisC.

Name of this pathway: Phenylalanine, tyrosine and tryptophan biosynthesis - Caulobacter sp. ErkDOM-YI
KEGG pathway caue00400
Class: Metabolism > Amino acid metabolism
